Organism: Saccharomyces cerevisiae S288C
Source: YMDB

Reactions of these enzymes among the pathway's metabolites:
1. PA(10:0/14:1(9Z)) + Hydrogen Ion + Cytidine triphosphate => Pyrophosphate + CDP-DG(10:0/14:1(9Z)); enzyme: Phosphatidate cytidylyltransferase (CDS1), Phosphatidate cytidylyltransferase, mitochondrial (TAM41)
2. CDP-DG(10:0/14:1(9Z)) + Glycerol 3-phosphate => PGP(16:0/16:0) + Hydrogen Ion + Cytidine monophosphate; enzyme: CDP-diacylglycerol--glycerol-3-phosphate 3-phosphatidyltransferase (PGS1)
3. PGP(16:0/16:0) + water => phosphate + PG(16:0/16:0); enzyme: Phosphatidylglycerophosphatase GEP4, mitochondrial (GEP4)
4. PG(16:0/16:0) + CDP-DG(22:0/24:1(9Z)) => Cytidine monophosphate + Hydrogen Ion + CL(10:0/14:1(9Z)/22:0/24:1(9Z)); enzyme: Cardiolipin synthase (CRD1)
5. CL(10:0/14:1(9Z)/22:0/24:1(9Z)) => 1-MLCL(0:0/10:0/14:1(9Z)/22:0); enzyme: Cld1p (N1P9W4)
6. 2-MLCL(10:0/14:1(9Z)/22:0/0:0) => CL(10:0/14:1(9Z)/22:0/24:1(9Z)); enzyme: Taz1p (N1NWI7)

Proteins:
Probable 1-acyl-sn-glycerol-3-phosphate acyltransferase (SLC1, YDL052C, P33333); Glycerol-3-phosphate O-acyltransferase 1 (GPT1, YBL011W, P32784); Glycerol-3-phosphate O-acyltransferase 2 (GPT2, YKR067W, P36148); Lysophospholipid acyltransferase (ALE1, YOR175C, Q08548); CDP-diacylglycerol--glycerol-3-phosphate 3-phosphatidyltransferase (PGS1, YCL004W, P25578); Phosphatidate cytidylyltransferase (CDS1, YBR029C, P38221); Cardiolipin synthase (CRD1, YDL142C, Q07560); Lipase 5 (TGL5, YOR081C, Q12043); Lipase 4 (TGL4, YKR089C, P36165); Phosphatidylglycerophosphatase GEP4, mitochondrial (GEP4, YHR100C, P38812); Taz1p (N1NWI7); Cld1p (N1P9W4); Mitochondrial distribution and morphology protein 35 (MDM35, YKL053C-A, O60200); Mitochondrial distribution and morphology protein 10 (MDM10, YAL010C, P18409); Maintenance of mitochondrial morphology protein 1 (MMM1, YLL006W, P41800); Mitochondrial distribution and morphology protein 34 (MDM34, YGL219C, P53083); Phosphatidate cytidylyltransferase, mitochondrial (TAM41, YGR046W, P53230); Protein UPS1, mitochondrial (UPS1, YLR193C, Q05776); Lysophosphatidic acid:oleoyl-CoA acyltransferase 1 (LOA1, YPR139C, Q06508); Mitochondrial distribution and morphology protein 12 (MDM12, YOL009C, Q92328)

Metabolites:
Coenzyme A; Glycerol 3-phosphate; Pyrophosphate; LPA(16:0/0:0); Cytidine triphosphate; Palmityl-CoA; Dihydroxyacetone phosphate; Cytidine monophosphate; NADPH; NADP; hexadec-2-enoyl-CoA; palmitoyl-CoA; hydron; water; phosphate; PA(16:0/16:1(9Z)); CL(10:0/14:1(9Z)/22:0/24:1(9Z)); 1-MLCL(0:0/10:0/14:1(9Z)/22:0); 2-MLCL(10:0/14:1(9Z)/22:0/0:0); CDP-DG(10:0/14:1(9Z)); CDP-DG(22:0/24:1(9Z)); PA(10:0/14:1(9Z)); PGP(16:0/16:0); PG(16:0/16:0); Glycerone phosphate

Pathway: Cardiolipin Biosynthesis CL(10:0/14:1(9Z)/22:0/24:1(9Z)) (PW004716)